Lactobacillus mucosae CRL573 (Tjmoutinho/Lactobacillus): Glycerophospholipid metabolism
Organism: Limosilactobacillus mucosae
9 reactions and 9 genes.
The model file names no subsystems; reactions are grouped by the subsystem or pathway that their identifiers have in BiGG, VMH, KEGG or MetaCyc, so a group may be only a fragment of its pathway.

1. sn-Glycero-3-phosphocholine glycerophosphohydrolase, EC 3.1.4.2, 3.1.4.46
   H2O + Glycerophosphocholine -> H+ + Glycerol-3-phosphate + Choline  (cytosol)
   Genes: 97478_._10_._peg_._1873 or 97478_._10_._peg_._461

2. sn-Glycerol-3-phosphate:NADP+ 2-oxidoreductase, EC 1.1.1.94
   NADP + Glycerol-3-phosphate <-> NADPH + H+ + Glycerone-phosphate  (cytosol)
   Genes: 97478_._10_._peg_._2573 or 97478_._10_._peg_._2573

3. sn-Glycerol-3-phosphate:NAD+ 2-oxidoreductase, EC 1.1.1.8, 1.1.1.94
   NAD + Glycerol-3-phosphate <-> NADH + H+ + Glycerone-phosphate  (cytosol)
   Genes: 97478_._10_._peg_._2573 or 97478_._10_._peg_._2573

4. Acyl-CoA:glycerone-phosphate O-acyltransferase, EC 2.3.1.42
   Glycerone-phosphate + Acyl-CoA <-> CoA + Acylglycerone phosphate  (cytosol)
   Genes: 97478_._10_._peg_._1621 or 97478_._10_._peg_._2438

5. sn-Glycero-3-phosphoethanolamine glycerophosphohydrolase, EC 3.1.4.2, 3.1.4.46
   H2O + Glycerophosphoethanolamine <-> H+ + Glycerol-3-phosphate + Aminoethanol  (cytosol)
   Genes: 97478_._10_._peg_._1873 or 97478_._10_._peg_._461

6. CTP:sn-glycerol-3-phosphate cytidylyltransferase, EC 2.7.7.39
   CTP + Glycerol-3-phosphate -> PPi + CDPglycerol  (cytosol)

7. ethanolamine ammonia-lyase (acetaldehyde-forming), EC 4.3.1.7
   Aminoethanol <-> NH3 + Acetaldehyde  (cytosol)
   Genes: 97478_._10_._peg_._90

8. ATP:choline phosphotransferase, EC 2.7.1.32
   ATP + Choline <-> ADP + H+ + Phosphocholine  (cytosol)
   Genes: 97478_._10_._peg_._740 or 97478_._10_._peg_._741

9. CTP:ethanolamine-phosphate cytidylyltransferase, EC 2.7.7.14
   CTP + Phosphoethanolamine <-> PPi + CDPethanolamine  (cytosol)
   Genes: 97478_._10_._peg_._1676